Glutathione metabolism - Staphylococcus aureus subsp. aureus ST228/16125 (MRSA)
KEGG pathway sauw00480
Organism: Staphylococcus aureus subsp. aureus ST228/16125 (MRSA) (Prokaryotes > Bacteria > Bacilli > Staphylococcus)
Derived from the reference map by orthology, which does not show that the pathway is active here.
Class: Metabolism > Metabolism of other amino acids

[Reactions]
5-Oxoproline => L-Glutamate. ATP + 5-Oxoproline + 2 H2O <=> ADP + Orthophosphate + L-Glutamate (R00251, EC 3.5.2.9). Catalysed by 5-oxoprolinase (ATP-hydrolysing) subunit A: SAI5S5_1011630.
Glutathione => Glutathione disulfide. Hydrogen peroxide + 2 Glutathione <=> Glutathione disulfide + 2 H2O (R00274, EC 1.11.1.9). Catalysed by glutathione peroxidase: bsaA (SAI5S5_1009360), SAI5S5_1019530.
Glutathione => Cys-Gly + L-Glutamate. Glutathione + H2O <=> Cys-Gly + L-Glutamate (R00494, EC 3.4.19.13). Catalysed by gamma-glutamyltranspeptidase / glutathione hydrolase: SAI5S5_1001550.
Cys-Gly => Glycine + L-Cysteine. Cys-Gly + H2O <=> L-Cysteine + Glycine (R00899, EC 3.4.11.1). Catalysed by leucyl aminopeptidase: SAI5S5_1006560.
Glutathione + L-Amino acid => (5-L-Glutamyl)-L-amino acid + Cys-Gly. Glutathione + L-Amino acid <=> Cys-Gly + (5-L-Glutamyl)-L-amino acid (R01262, EC 2.3.2.2). Catalysed by gamma-glutamyltranspeptidase / glutathione hydrolase: SAI5S5_1001550.
R-S-Glutathione => R-S-Cysteinylglycine + L-Glutamate. R-S-Glutathione + H2O <=> R-S-Cysteinylglycine + L-Glutamate (R03916, EC 2.3.2.2). Catalysed by gamma-glutamyltranspeptidase / glutathione hydrolase: SAI5S5_1001550.
R-S-Cysteinylglycine => S-Substituted L-cysteine + Glycine. R-S-Cysteinylglycine + H2O <=> S-Substituted L-cysteine + Glycine (R04951, EC 3.4.11.1). Catalysed by leucyl aminopeptidase: SAI5S5_1006560.
NADP+ => NADPH. Isocitrate + NADP+ <=> 2-Oxoglutarate + CO2 + NADPH + H+ (R00267, EC 1.1.1.42). Catalysed by isocitrate dehydrogenase: icd (SAI5S5_1012310).
NADP+ => NADPH. 6-Phospho-D-gluconate + NADP+ <=> D-Ribulose 5-phosphate + CO2 + NADPH + H+ (R01528, EC 1.1.1.44). Catalysed by 6-phosphogluconate dehydrogenase: gnd (SAI5S5_1010950).
NADP+ => NADPH. beta-D-Glucose 6-phosphate + NADP+ <=> D-Glucono-1,5-lactone 6-phosphate + NADPH + H+ (R02736, EC 1.1.1.363, 1.1.1.49). Catalysed by glucose-6-phosphate 1-dehydrogenase: SAI5S5_1010900.
